# Cardiolipin Biosynthesis CL(i-15:0/17:0/20:0/i-24:0) (SMP0691522)

Organism: Rattus norvegicus
Category: Metabolite Pathway / Metabolic
Propagated by homology from SMP0237668

## Description
Cardiolipin (CL) is an important component of the inner mitochondrial membrane where it constitutes about 20% of the total lipid composition. It is essential for the optimal function of numerous enzymes that are involved in mitochondrial energy metabolism (Wikipedia). Cardiolipin biosynthesis occurs mainly in the mitochondria, but there also exists an alternative synthesis route for CDP-diacylglycerol that takes place in the endoplasmic reticulum. This second route may supplement this pathway. All membrane-localized enzymes are coloured dark green in the image. First, dihydroxyacetone phosphate (or glycerone phosphate) from glycolysis is used by the cytosolic enzyme glycerol-3-phosphate dehydrogenase [NAD(+)] to synthesize sn-glycerol 3-phosphate. Second, the mitochondrial outer membrane enzyme glycerol-3-phosphate acyltransferase esterifies an acyl-group to the sn-1 position of sn-glycerol 3-phosphate to form 1-acyl-sn-glycerol 3-phosphate (lysophosphatidic acid or LPA). Third, the enzyme 1-acyl-sn-glycerol-3-phosphate acyltransferase converts LPA into phosphatidic acid (PA or 1,2-diacyl-sn-glycerol 3-phosphate) by esterifying an acyl-group to the sn-2 position of the glycerol backbone. PA is then transferred to the inner mitochondrial membrane to continue cardiolipin synthesis. Fourth, magnesium-dependent phosphatidate cytidylyltransferase catalyzes the conversion of PA into CDP-diacylglycerol. Fifth, CDP-diacylglycerol--glycerol-3-phosphate 3-phosphatidyltransferase synthesizes phosphatidylglycerophosphate (PGP). Sixth, phosphatidylglycerophosphatase and protein-tyrosine phosphatase dephosphorylates PGP to form phosphatidylglycerol (PG). Last, cardiolipin synthase catalyzes the synthesis of cardiolipin by transferring a phosphatidyl group from a second CDP-diacylglycerol to PG. It requires a divalent metal cation cofactor.

## References
PMID 15057822, PMID 22673903, PMID 15489334, PMID 15632090